One subsystem of Model Exported from COBRA Toolbox (emilpaulitz/PCM), a genome-scale metabolic model of Arabidopsis thaliana: 31 reactions and 52 genes.

- (2S)-2-[5-amino-1-(5-O-phosphonato-beta-D-ribosyl)imidazole-4-carboxamido]succinate -> Fumarate + 5-amino-1-(5-phospho-D-ribosyl)imidazole-4-carboxamide in the chloroplast. 1-(5'-phosphoribosyl)-5-amino-4-(N-succinocarboxamide)-imidazole AMP-lyase (EC 4.3.2.2), encoded by LOC4332642. Rhea 23920, 23921; KEGG R04559; MetaNetX MNXR189171.
- Adenosine 5-triphosphate + Formate + 5-phosphoribosylglycineamide -> Adenosine 5-diphosphate + Orthophosphate + H+, proton + 5-phosphoribosyl-formylglycinamide in the chloroplast. formate:N1-(5-phospho-beta-D-ribosyl)glycinamide ligase (ADP-forming) (EC 6.3.1.21), encoded by GRMZM2G155626_T01.CDS. Rhea 24829, 24830; KEGG R06974; MetaNetX MNXR166374. Evidence and GPR from Uniprot or BRENDA
- Adenosine 5-triphosphate + Adenosine 5-monophosphate <-> 2 Adenosine 5-diphosphate in the chloroplast. ATP:AMP phosphotransferase (EC 2.7.4.3), encoded by LOC4331502 or LOC4345177. Rhea 12973, 12974; KEGG R00127; MetaNetX MNXR95450.
- Adenosine 5-triphosphate + H+, proton + IDP <-> Adenosine 5-diphosphate + ITP in the chloroplast. ATP:IDP phosphotransferase (EC 2.7.4.6), encoded by LOC4352460 or lcl_NC_029267.1_prot_XP_015618263.1_1817 or lcl_NC_029267.1_prot_XP_025877982.1_1818. Rhea 30347, 30348; KEGG R00722; MetaNetX MNXR189751.
- Adenosine 5-triphosphate + GMP <-> Adenosine 5-diphosphate + Guanosine diphosphate + 2 H+, proton in the chloroplast. ATP:GMP phosphotransferase (EC 2.7.4.8), encoded by AT3G06200. Rhea 20780, 20781; KEGG R00332; MetaNetX MNXR188119. Imported from aragem model, gpr from Uniprot
- Adenosine 5-diphosphate + Thioredoxin -> H2O, water + dADP + Thioredoxin disulfide in the chloroplast. 2'-deoxyadenosine 5'-diphosphate:oxidized-thioredoxin 2'-oxidoreductase (EC 1.17.4.1), no gene assigned. KEGG R02017; MetaNetX MNXR146315. Evidence and GPR from Uniprot or BRENDA
- Diphosphate, Pyrophosphate + Glutamate + 5-phospho-beta-D-ribosylaminium <-> H2O, water + Glutamine + 5-Phosphoribosyl 1-pyrophosphate in the chloroplast. 5-phosphoribosylamine:diphosphate phospho-alpha-D-ribosyltransferase (glutamate-amidating) (EC 2.4.2.14), encoded by LOC4324764. Rhea 14905, 14906; KEGG R01072; MetaNetX MNXR188137.
- H2O, water + Inosine 5-Monophosphate <-> 5-Formamidoimidazole-4-carboxamide ribotide in the chloroplast. IMP 1,2-hydrolase (decyclizing) (EC 3.5.4.10), encoded by LOC4344931 or lcl_NC_029263.1_prot_XP_015650928.1_809 or lcl_NC_029263.1_prot_XP_015650929.1_810. Rhea 18445, 18446; KEGG R01127; MetaNetX MNXR188247.
- H2O, water + Adenosine 5-triphosphate -> Diphosphate, Pyrophosphate + Adenosine 5-monophosphate + H+, proton in the chloroplast. ATP pyrophosphohydrolase (EC 3.1.4.1, 3.6.1.8, 3.6.1.9), no gene assigned. Rhea 14245, 14246; KEGG R00087; MetaNetX MNXR145807.
- Diphosphate, Pyrophosphate + Adenosine 5-monophosphate <-> 5-Phosphoribosyl 1-pyrophosphate + Adenine in the chloroplast. AMP:diphosphate phospho-D-ribosyltransferase (EC 2.4.2.7), encoded by APT1. Rhea 16609, 16610; KEGG R00190; MetaNetX MNXR190607.
- H2O, water + Adenosine 5-monophosphate -> Orthophosphate + Adenosine in the chloroplast. adenosine 5'-monophosphate phosphohydrolase (EC 3.1.3.5), encoded by GRMZM2G044819_T01.CDS or GRMZM2G044819_T02.CDS or GRMZM2G044819_T03.CDS. Rhea 29375, 29376; KEGG R00183; MetaNetX MNXR188533. Evidence and GPR from Uniprot or BRENDA
- Adenosine 5-triphosphate + Adenosine -> Adenosine 5-diphosphate + Adenosine 5-monophosphate + H+, proton in the chloroplast. ATP:adenosine 5'-phosphotransferase (EC 2.7.1.20), encoded by GRMZM2G144245_T01.CDS or GRMZM2G051842_T01.CDS or GRMZM2G171400_T01.CDS or GRMZM2G473104_T01.CDS or GRMZM2G072091_T01.CDS or GRMZM2G121128_T01.CDS or GRMZM2G051842_T02.CDS. Rhea 20824, 20825; KEGG R00185; MetaNetX MNXR190585. Evidence and GPR from Uniprot or BRENDA
- H2O, water + Adenosine 5-monophosphate + H+, proton -> Ammonia + Inosine 5-Monophosphate in the chloroplast. AMP aminohydrolase (EC 3.5.4.17, 3.5.4.6), encoded by Potri.006G102000 or Potri.016G119300 or Potri.010G034800. Rhea 14777, 14778; KEGG R00181; MetaNetX MNXR190279. Evidence and GPR from Uniprot or BRENDA
- Guanosine triphosphate + Aspartate + Inosine 5-Monophosphate -> Orthophosphate + Guanosine diphosphate + 2 H+, proton + adenylo-succinate in the chloroplast. IMP_L-Aspartate ligase (EC 6.3.4.4), encoded by LOC4331792 or LOC4333815. Rhea 15753, 15754; KEGG R01135; MetaNetX MNXR192666.
- Adenosine 5-triphosphate + 3 H+, proton + Adenosine 5-phosphosulfate -> Adenosine 5-diphosphate + 3'-Phosphoadenylyl sulfate in the chloroplast. ATP:adenylylsulfate 3'-phosphotransferase (EC 2.7.1.25), encoded by APK or APK4 or AKN2. Rhea 24152, 24153; KEGG R00509; MetaNetX MNXR190488. Imported from aragem model, gpr from Uniprot
- Adenosine 5-triphosphate + H+, proton + dGDP -> Adenosine 5-diphosphate + dGTP in the chloroplast. ATP:dGDP phosphotransferase (EC 2.7.4.6), encoded by NDPK3 or NDPK2 or AT4G23900. Rhea 27690, 27691; KEGG R01857; MetaNetX MNXR96118.
- alpha-D-Ribose 1-phosphate <-> 2 H+, proton + D-Ribose 5-phosphate in the chloroplast. D-Ribose 1,5-phosphomutase (EC 5.4.2.2), encoded by PGM. Rhea 18793, 18794; KEGG R01057; MetaNetX MNXR189820.
- Guanosine diphosphate + 3 H+, proton + Thioredoxin -> H2O, water + dGDP + Thioredoxin disulfide in the chloroplast. 2'-deoxyguanosine 5'-diphosphate:oxidized-thioredoxin 2'-oxidoreductase (EC 1.17.4.1), no gene assigned. KEGG R02019; MetaNetX MNXR146321. Evidence and GPR from Uniprot or BRENDA
- H2O, water + Guanosine triphosphate -> Orthophosphate + Guanosine diphosphate + H+, proton in the chloroplast. GTP phosphohydrolase (EC 3.6.1.5, 3.6.5.1, 3.6.5.2, 3.6.5.3), encoded by OtCpg00250. Rhea 19669, 19670; KEGG R00335; MetaNetX MNXR188537. Imported from aragem model, gpr from Uniprot
- H2O, water + Guanosine 3',5'-bis(diphosphate) <-> Diphosphate, Pyrophosphate + Guanosine diphosphate + H+, proton in the chloroplast. guanosine-3',5'-bis(diphosphate) 3'-diphosphohydrolase (EC 3.1.7.2), encoded by GRMZM2G086714_T01.CDS or GRMZM2G106931_T01.CDS. Rhea 14253, 14254; KEGG R00336; MetaNetX MNXR188692. Evidence and GPR from Uniprot or BRENDA
- H2O, water + NAD+ + H+, proton + Inosine 5-Monophosphate <-> NADH + Xanthosine 5'-phosphate in the chloroplast. IMP:NAD+ oxidoreductase (EC 1.1.1.205), encoded by GRMZM2G035042_T01.CDS. Rhea 11708, 11709; KEGG R01130; MetaNetX MNXR188253. Evidence and GPR from Uniprot or BRENDA
- H2O, water + Adenosine 5-triphosphate + Glutamine + Xanthosine 5'-phosphate -> Diphosphate, Pyrophosphate + Adenosine 5-monophosphate + Glutamate + 2 H+, proton + GMP in the chloroplast. xanthosine-5'-phosphate:L-glutamine amido-ligase (AMP-forming) (EC 6.3.5.2), encoded by GRMZM2G029573_T02.CDS or GRMZM2G029573_T03.CDS or GRMZM2G029573_T04.CDS or GRMZM2G147450_T03.CDS or GRMZM2G147450_T01.CDS or GRMZM2G147450_T02.CDS or GRMZM2G029573_T01.CDS. Rhea 11680, 11681; KEGG R01231; MetaNetX MNXR188149. Evidence and GPR from Uniprot or BRENDA
- Adenosine 5-triphosphate + H+, proton + Guanosine -> Adenosine 5-diphosphate + GMP in the chloroplast. ATP:guanosine 5'-phosphotransferase (EC 2.7.1.73), no gene assigned. Rhea 27710, 27711; KEGG R01228; MetaNetX MNXR188159. Evidence and GPR from Uniprot or BRENDA
- H2O, water + GMP -> Orthophosphate + 2 H+, proton + Guanosine in the chloroplast. guanosine 5'-monophosphate phosphohydrolase (EC 3.1.3.5), encoded by GRMZM2G044819_T01.CDS or GRMZM2G044819_T02.CDS or GRMZM2G044819_T03.CDS. Rhea 27714, 27715; KEGG R01227; MetaNetX MNXR188143. Evidence and GPR from Uniprot or BRENDA
- Adenosine 5-triphosphate + Ammonia + Xanthosine 5'-phosphate -> Diphosphate, Pyrophosphate + Adenosine 5-monophosphate + 2 H+, proton + GMP in the chloroplast. xanthosine-5'-phosphate:ammonia ligase (AMP-forming) (EC 6.3.5.2), no gene assigned. Rhea 18301, 18302; KEGG R01230; MetaNetX MNXR188147. Evidence and GPR from Uniprot or BRENDA
- Adenosine 5-triphosphate + Guanosine diphosphate -> Adenosine 5-diphosphate + Guanosine triphosphate in the chloroplast. ATP:GDP phosphotransferase (EC 2.7.4.6), encoded by LOC4352460 or lcl_NC_029267.1_prot_XP_015618263.1_1817 or lcl_NC_029267.1_prot_XP_025877982.1_1818. Rhea 27686, 27687; KEGG R00330; MetaNetX MNXR190718.
- Adenosine 5-triphosphate + Guanosine triphosphate -> Adenosine 5-monophosphate + Guanosine 3'-diphosphate 5'-triphosphate in the chloroplast. ATP:GTP 3'-diphosphotransferase (EC 2.7.6.5), encoded by RSH3 or CRSH or RSH2 or RSH1. Rhea 22088, 22089; KEGG R00429; MetaNetX MNXR188173. Imported from aragem model, gpr from Uniprot
- H2O, water + ADP-ribose -> Adenosine 5-monophosphate + 4 H+, proton + D-Ribose 5-phosphate in the chloroplast. ADP-ribose ribophosphohydrolase (EC 3.6.1.13, 3.6.1.21, 3.6.1.53), encoded by NUDX23 or NUDX14. Rhea 10412, 10413; KEGG R01054; MetaNetX MNXR152012. Imported from aragem model, gpr from Uniprot
- H2O, water + ADP-ribose -> Adenosine 5-monophosphate + 2 H+, proton + alpha-D-Ribose 1-phosphate in the chloroplast. rxn01375 (EC 3.6.1.21), encoded by NUDX14. KEGG R01885; MetaNetX MNXR132688. Imported from aragem model, gpr from Uniprot
- adenylo-succinate -> Adenosine 5-monophosphate + Fumarate in the chloroplast. N6-(1,2-dicarboxyethyl)AMP AMP-lyase (fumarate-forming) (EC 4.3.2.2), encoded by LOC4332642. Rhea 16853, 16854; KEGG R01083; MetaNetX MNXR190613.
- Adenosine 5-triphosphate + dADP -> Adenosine 5-diphosphate + dATP in the chloroplast. ATP:dADP phosphotransferase (EC 2.7.4.6), encoded by LOC4352460 or lcl_NC_029267.1_prot_XP_015618263.1_1817 or lcl_NC_029267.1_prot_XP_025877982.1_1818. Rhea 27674, 27675; KEGG R01137; MetaNetX MNXR101940.

Subsystem: Purine metabolism